# Histidine metabolism - Agaricus bisporus var. bisporus H97
KEGG pathway abv00340
Organism: Agaricus bisporus var. bisporus H97 (Eukaryotes > Fungi > Basidiomycetes > Agaricomycetes)
Derived from the reference map by orthology, which does not show that the pathway is active here.
Class: Metabolism > Amino acid metabolism

## Ergothioneine biosynthesis, fungi, histidine => ergothioneine (module M01061, complete in this genome)
1) L-Histidine => Hercynine. L-Histidine + 3 S-Adenosyl-L-methionine + H+ <=> Hercynine + 3 S-Adenosyl-L-homocysteine (R01169, EC 2.1.1.44). Catalysed by L-histidine Nalpha-methyltransferase / hercynylcysteine S-oxide synthase: AGABI2DRAFT_186400 (AGABI2DRAFT186400).
2) Hercynine => S-(Hercyn-2-yl)-L-cysteine S-oxide. Hercynine + L-Cysteine + Oxygen <=> S-(Hercyn-2-yl)-L-cysteine S-oxide + H2O (R11014, EC 1.21.3.10). Catalysed by L-histidine Nalpha-methyltransferase / hercynylcysteine S-oxide synthase: AGABI2DRAFT_186400.
3) S-(Hercyn-2-yl)-L-cysteine S-oxide => Ergothioneine. S-(Hercyn-2-yl)-L-cysteine S-oxide + Reduced acceptor <=> Ergothioneine + Pyruvate + Ammonia + Acceptor (R11023, EC 4.4.1.36). Catalysed by hercynylcysteine S-oxide lyase: AGABI2DRAFT_178673 (AGABI2DRAFT178673).

## Histidine biosynthesis, PRPP => histidine (module M00026, partly present)
1) 5-Phospho-alpha-D-ribose 1-diphosphate <=> 1-(5-Phospho-D-ribosyl)-ATP. 1-(5-Phospho-D-ribosyl)-ATP + Diphosphate <=> ATP + 5-Phospho-alpha-D-ribose 1-diphosphate (R01071, EC 2.4.2.17). Catalysed by ATP phosphoribosyltransferase: AGABI2DRAFT_193667 (AGABI2DRAFT193667).
2) 1-(5-Phospho-D-ribosyl)-ATP => Phosphoribosyl-AMP. 1-(5-Phospho-D-ribosyl)-ATP + H2O <=> Phosphoribosyl-AMP + Diphosphate (R04035, EC 3.6.1.31). Catalysed by phosphoribosyl-ATP pyrophosphohydrolase / phosphoribosyl-AMP cyclohydrolase / histidinol dehydrogenase: AGABI2DRAFT_184772 (AGABI2DRAFT184772).
3) Phosphoribosyl-AMP => 5-(5-Phospho-D-ribosylaminoformimino)-1-(5-phosphoribosyl)-imidazole-4-carboxamide. Phosphoribosyl-AMP + H2O <=> 5-(5-Phospho-D-ribosylaminoformimino)-1-(5-phosphoribosyl)-imidazole-4-carboxamide (R04037, EC 3.5.4.19). Catalysed by phosphoribosyl-ATP pyrophosphohydrolase / phosphoribosyl-AMP cyclohydrolase / histidinol dehydrogenase: AGABI2DRAFT_184772.
4) 5-(5-Phospho-D-ribosylaminoformimino)-1-(5-phosphoribosyl)-imidazole-4-carboxamide <=> N-(5'-Phospho-D-1'-ribulosylformimino)-5-amino-1-(5''-phospho-D-ribosyl)-4-imidazolecarboxamide (R04640, EC 5.3.1.16). Catalysed by phosphoribosylformimino-5-aminoimidazole carboxamide ribotide isomerase: AGABI2DRAFT_184595 (AGABI2DRAFT184595).
5) N-(5'-Phospho-D-1'-ribulosylformimino)-5-amino-1-(5''-phospho-D-ribosyl)-4-imidazolecarboxamide => D-erythro-1-(Imidazol-4-yl)glycerol 3-phosphate. N-(5'-Phospho-D-1'-ribulosylformimino)-5-amino-1-(5''-phospho-D-ribosyl)-4-imidazolecarboxamide + L-Glutamine <=> D-erythro-1-(Imidazol-4-yl)glycerol 3-phosphate + 1-(5'-Phosphoribosyl)-5-amino-4-imidazolecarboxamide + L-Glutamate (R04558, EC 4.3.2.10). Catalysed by imidazole glycerol-phosphate synthase: AGABI2DRAFT_215018 (AGABI2DRAFT215018).
6) D-erythro-1-(Imidazol-4-yl)glycerol 3-phosphate => 3-(Imidazol-4-yl)-2-oxopropyl phosphate. Reaction R03457. No gene is listed for this step.
7) 3-(Imidazol-4-yl)-2-oxopropyl phosphate <=> L-Histidinol phosphate. L-Histidinol phosphate + 2-Oxoglutarate <=> 3-(Imidazol-4-yl)-2-oxopropyl phosphate + L-Glutamate (R03243, EC 2.6.1.9). Catalysed by histidinol-phosphate aminotransferase: AGABI2DRAFT_225916 (AGABI2DRAFT225916).
8) L-Histidinol phosphate => L-Histidinol. Reaction R03013. No gene is listed for this step.
9) L-Histidinol => L-Histidinal. L-Histidinol + NAD+ <=> L-Histidinal + NADH + H+ (R03012, EC 1.1.1.23). Catalysed by phosphoribosyl-ATP pyrophosphohydrolase / phosphoribosyl-AMP cyclohydrolase / histidinol dehydrogenase: AGABI2DRAFT_184772.
10) L-Histidinal => L-Histidine. L-Histidinal + H2O + NAD+ <=> L-Histidine + NADH + H+ (R01163, EC 1.1.1.23). Catalysed by phosphoribosyl-ATP pyrophosphohydrolase / phosphoribosyl-AMP cyclohydrolase / histidinol dehydrogenase: AGABI2DRAFT_184772.

## Further reactions
Imidazole-4-acetaldehyde => Imidazole-4-acetate. Imidazole-4-acetaldehyde + NAD+ + H2O <=> Imidazole-4-acetate + NADH + H+ (R04065, EC 1.2.1.3). Catalysed by aldehyde dehydrogenase (NAD+): AGABI2DRAFT_73831 (AGABI2DRAFT73831), AGABI2DRAFT_196116 (AGABI2DRAFT196116), AGABI2DRAFT_71215 (AGABI2DRAFT71215), AGABI2DRAFT_196129 (AGABI2DRAFT196129), AGABI2DRAFT_123293 (AGABI2DRAFT123293), AGABI2DRAFT_181641 (AGABI2DRAFT181641), AGABI2DRAFT_212840 (AGABI2DRAFT212840), AGABI2DRAFT_196132 (AGABI2DRAFT196132), AGABI2DRAFT_135276 (AGABI2DRAFT135276), AGABI2DRAFT_195248 (AGABI2DRAFT195248), AGABI2DRAFT_188299 (AGABI2DRAFT188299), AGABI2DRAFT_79306 (AGABI2DRAFT79306), AGABI2DRAFT_148348 (AGABI2DRAFT148348), AGABI2DRAFT_73468 (AGABI2DRAFT73468); aldehyde dehydrogenase family 7 member A1: AGABI2DRAFT_194900 (AGABI2DRAFT194900).
Carnosine => beta-Alanyl-N(pi)-methyl-L-histidine. S-Adenosyl-L-methionine + Carnosine <=> S-Adenosyl-L-homocysteine + beta-Alanyl-N(pi)-methyl-L-histidine (R02144, EC 2.1.1.22). Catalysed by carnosine N-methyltransferase: AGABI2DRAFT_121027 (AGABI2DRAFT121027).

## Modules complete in this genome
Ergothioneine biosynthesis, fungi, histidine => ergothioneine (M01061)
